SRR22360827_bin.14 (ParkinsonLab/Chicken_microbiome): sedoheptulose bisphosphate bypass
Organism: an organism or community that the file does not name
4 reactions and 1 gene.
The model file names no subsystems; reactions are grouped by the subsystem or pathway that their identifiers have in BiGG, VMH, KEGG or MetaCyc, so a group may be only a fragment of its pathway.

1. D-fructose-1,6-bisphosphate D-glyceraldehyde-3-phosphate-lyase (glycerone-phosphate-forming), EC 4.1.2.13, 4.1.2.7
   D-fructose-1,6-bisphosphate <=> Glycerone-phosphate + Glyceraldehyde3-phosphate  (cytosol)
   Genes: k141_48391_2118_2795

2. Sedoheptulose 1,7-bisphosphate D-glyceraldehyde-3-phosphate-lyase, EC 4.1.2.13, 4.1.2.7
   Sedoheptulose 1,7-bisphosphate <=> Glycerone-phosphate + D-Erythrose4-phosphate  (cytosol)
   Genes: k141_48391_2118_2795

3. D-Fructose 1-phosphate D-glyceraldehyde-3-phosphate-lyase, EC 4.1.2.13, 4.1.2.7
   D-fructose-1-phosphate <=> D-Glyceraldehyde + Glycerone-phosphate  (cytosol)
   Genes: k141_48391_2118_2795

4. beta-D-fructose-1,6-bisphosphate D-glyceraldehyde-3-phosphate-lyase (glycerone-phosphate-forming), EC 4.1.2.13, 4.1.2.7
   1,6-di-O-phosphonato-beta-D-fructofuranose <=> Glycerone-phosphate + Glyceraldehyde3-phosphate  (cytosol)
   Genes: k141_48391_2118_2795